Valine, leucine and isoleucine biosynthesis - Lacticaseibacillus rhamnosus LOCK900
KEGG pathway lro00290
Organism: Lacticaseibacillus rhamnosus LOCK900 (Prokaryotes > Bacteria > Bacilli > Lacticaseibacillus)
Projected from a reference pathway through KEGG orthologs, so not all of it need apply to this organism.
Class: Metabolism > Amino acid metabolism

## Reactions
- Pyruvate => (S)-2-Acetolactate. (S)-2-Acetolactate + CO2 <=> 2 Pyruvate (R00226, EC 2.2.1.6). Catalysed by acetolactate synthase I/II/III large subunit: LOCK900_1845.
- 3-Methyl-2-oxobutanoic acid => L-Valine. L-Valine + 2-Oxoglutarate <=> 3-Methyl-2-oxobutanoic acid + L-Glutamate (R01214, EC 2.6.1.42). Catalysed by branched-chain amino acid aminotransferase: LOCK900_1979.
- 2-Oxobutanoate => (S)-2-Aceto-2-hydroxybutanoate. Pyruvate + 2-Oxobutanoate <=> (S)-2-Aceto-2-hydroxybutanoate + CO2 (R08648, EC 2.2.1.6). Catalysed by acetolactate synthase I/II/III large subunit: LOCK900_1845.
- (S)-3-Methyl-2-oxopentanoic acid => L-Isoleucine. L-Isoleucine + 2-Oxoglutarate <=> (S)-3-Methyl-2-oxopentanoic acid + L-Glutamate (R02199, EC 2.6.1.42). Catalysed by branched-chain amino acid aminotransferase: LOCK900_1979.
- L-Leucine <=> 4-Methyl-2-oxopentanoate. L-Leucine + 2-Oxoglutarate <=> 4-Methyl-2-oxopentanoate + L-Glutamate (R01090, EC 2.6.1.42). Catalysed by branched-chain amino acid aminotransferase: LOCK900_1979.
